P1_G12 (Mvgnu/glyclact): Phosphonate and phosphate metabolism
Organism: an organism or community that the file does not name
3 reactions and 1 gene.
The model file names no subsystems; reactions are grouped by the subsystem or pathway that their identifiers have in BiGG, VMH, KEGG or MetaCyc, so a group may be only a fragment of its pathway.

reaction | equation | compartment | EC | gene rule | PMID
PHHL2 | Phosphonoacetaldehyde + H2O + H+ + NAD+ => NADH + Phosphonoacetate | cytosol | - | - | -
PHHL | H2O + Phosphonoacetate <=> Acetate + 3 H+ + Phosphate | cytosol | - | KJGGLKMO_04320 | -
PHNO | H2O + NAD+ + Phosphonate <=> 3 H+ + NADH + Phosphate | cytosol | - | - | -